One subsystem of Path2Models BMID000000141023, a genome-scale metabolic model of Vibrio vulnificus (strain MO6-24/O): 24 reactions and 26 genes.
The model assigns no subsystems; reactions are grouped by the KEGG pathway of their KEGG reaction, so a group may be only a fragment of its pathway. Arrows are two-way because the pipeline did not curate directions.

1. R03898, EC 4.2.1.35
   H2O + citraconate(2-) <-> D-erythro-3-methylmalate(2-)  (intracellular)
   Genes: VVMO6_02652 or VVMO6_02653

2. (2R,3S)-3-methylmalate:NAD+ oxidoreductase, EC 1.1.1.85, 1.1.1.n5
   NADH(2-) + CO(2) + 2-oxobutanoate <-> D-erythro-3-methylmalate(2-) + NAD(+)  (intracellular)
   Genes: VVMO6_02651

3. 3-Isopropylmalate:NAD+ oxidoreductase, EC 1.1.1.85
   H(+) + NADH(2-) + (2S)-2-isopropyl-3-oxosuccinate(2-) <-> NAD(+) + (2R,3S)-3-isopropylmalate(2-)  (intracellular)
   Genes: VVMO6_02651 or MetaCyc_GJJH_2764_MONOMER

4. 3-Isopropylmalate hydro-lyase, EC 4.2.1.33
   (2R,3S)-3-isopropylmalate(2-) <-> 2-isopropylmaleate(2-) + H2O  (intracellular)
   Genes: VVMO6_02652 or VVMO6_02653 or MetaCyc_GJJH_2765_MONOMER or MetaCyc_GJJH_2766_MONOMER

5. 2-Isopropylmalate hydro-lyase, EC 4.2.1.33
   (2S)-2-isopropylmalate(2-) <-> 2-isopropylmaleate(2-) + H2O  (intracellular)
   Genes: VVMO6_02652 or VVMO6_02653 or MetaCyc_GJJH_2765_MONOMER or MetaCyc_GJJH_2766_MONOMER

6. L-leucine:NAD+ oxidoreductase (deaminating), EC 1.4.1.9
   H(+) + NADH(2-) + NH4(+) + 4-methyl-2-oxopentanoate <-> L-leucine zwitterion + H2O + NAD(+)  (intracellular)
   Genes: VVMO6_00021

7. L-Leucine:2-oxoglutarate aminotransferase, EC 2.6.1.42, 2.6.1.6, 2.6.1.67
   4-methyl-2-oxopentanoate + L-glutamate <-> L-leucine zwitterion + 2-oxoglutarate  (intracellular)
   Genes: VVMO6_00021 or MetaCyc_GJJH_21_MONOMER

8. L-Valine:2-oxoglutarate aminotransferase, EC 2.6.1.42, 2.6.1.6
   3-methyl-2-oxobutanoate + L-glutamate <-> L-valine zwitterion + 2-oxoglutarate  (intracellular)
   Genes: VVMO6_00021 or VVMO6_02113 or VVMO6_02964 or MetaCyc_GJJH_21_MONOMER

9. L-Isoleucine:2-oxoglutarate aminotransferase, EC 2.6.1.42, 2.6.1.67
   2-oxoglutarate + L-isoleucine zwitterion <-> (S)-3-methyl-2-oxovalerate + L-glutamate  (intracellular)
   Genes: VVMO6_00021 or MetaCyc_GJJH_21_MONOMER

10. (R)-2,3-Dihydroxy-3-methylpentanoate hydro-lyase, EC 4.2.1.9
   H2O + (S)-3-methyl-2-oxovalerate <-> (2R,3R)-2,3-dihydroxy-3-methylpentanoate  (intracellular)
   Genes: VVMO6_00020 or MetaCyc_GJJH_20_MONOMER

11. (R)-2,3-Dihydroxy-3-methylpentanoate:NADP+ oxidoreductase (isomerizing), EC 1.1.1.86
   H(+) + (R)-3-hydroxy-3-methyl-2-oxopentanoate + NADPH <-> (2R,3R)-2,3-dihydroxy-3-methylpentanoate + NADP(+)  (intracellular)
   Genes: VVMO6_00054

12. (R)-2,3-Dihydroxy-3-methylbutanoate:NADP+ oxidoreductase (isomerizing), EC 1.1.1.86
   H(+) + 3-hydroxy-3-methyl-2-oxobutanoate + NADPH <-> NADP(+) + 2,3-dihydroxy-3-methylbutanoate  (intracellular)
   Genes: VVMO6_00054

13. 2,3-Dihydroxy-3-methylbutanoate hydro-lyase, EC 4.2.1.9
   2,3-dihydroxy-3-methylbutanoate <-> H2O + 3-methyl-2-oxobutanoate  (intracellular)
   Genes: VVMO6_00020 or MetaCyc_GJJH_20_MONOMER

14. acetyl-CoA:3-methyl-2-oxobutanoate C-acetyltransferase (thioester-hydrolysing, carboxymethyl-forming), EC 2.3.3.13, 4.1.3.12
   H2O + acetyl-CoA(4-) + 3-methyl-2-oxobutanoate <-> H(+) + CoA + (2S)-2-isopropylmalate(2-)  (intracellular)
   Genes: VVMO6_02650 or MetaCyc_GJJH_2763_MONOMER

15. L-Valine:pyruvate aminotransferase, EC 2.6.1.66
   3-methyl-2-oxobutanoate + L-alanine zwitterion <-> L-valine zwitterion + pyruvate  (intracellular)
   Genes: VVMO6_02113 or VVMO6_02964 or VVMO6_00021 or MetaCyc_GJJH_3089_MONOMER

16. pyruvate:2-oxobutanoate acetaldehydetransferase (decarboxylating), EC 2.2.1.6, 4.1.3.18
   H(+) + 2-oxobutanoate + pyruvate <-> (S)-2-hydroxy-2-ethyl-3-oxobutanoate + CO(2)  (intracellular)
   Genes: VVMO6_00022 or VVMO6_00023 or VVMO6_02642 or VVMO6_02643 or MetaCyc_GJJH_22_MONOMER or MetaCyc_GJJH_23_MONOMER or MetaCyc_GJJH_2755_MONOMER or MetaCyc_GJJH_2756_MONOMER

17. (S)-2-Aceto-2-hydroxybutanoate:NADP+ oxidoreductase (isomerizing), EC 1.1.1.86, 5.4.99.3
   (S)-2-hydroxy-2-ethyl-3-oxobutanoate <-> (R)-3-hydroxy-3-methyl-2-oxopentanoate  (intracellular)
   Genes: VVMO6_00054

18. pyruvate:pyruvate acetaldehydetransferase (decarboxylating), EC 2.2.1.6, 4.1.3.18
   H(+) + 2 pyruvate <-> CO(2) + 2-acetyllactate  (intracellular)
   Genes: VVMO6_00022 or VVMO6_00023 or VVMO6_02642 or VVMO6_02643 or MetaCyc_GJJH_22_MONOMER or MetaCyc_GJJH_23_MONOMER or MetaCyc_GJJH_2755_MONOMER or MetaCyc_GJJH_2756_MONOMER

19. 2-Acetolactate methylmutase, EC 1.1.1.86, 5.4.99.3
   3-hydroxy-3-methyl-2-oxobutanoate <-> 2-acetyllactate  (intracellular)
   Genes: VVMO6_00054

20. R01652, EC 1.1.1.85
   H(+) + (2S)-2-isopropyl-3-oxosuccinate(2-) <-> CO(2) + 4-methyl-2-oxopentanoate  (intracellular)
   Genes: VVMO6_02651

21. L-Valine:NAD+ oxidoreductase(deaminating), EC 1.4.1.23, 1.4.1.9
   H(+) + NADH(2-) + NH4(+) + 3-methyl-2-oxobutanoate <-> L-valine zwitterion + H2O + NAD(+)  (intracellular)
   Genes: VVMO6_00021 or VVMO6_02113 or VVMO6_02964

22. L-Isoleucine:NAD+ oxidoreductase(deaminating), EC 1.4.1.9
   H2O + L-isoleucine zwitterion + NAD(+) <-> H(+) + NADH(2-) + NH4(+) + (S)-3-methyl-2-oxovalerate  (intracellular)
   Genes: VVMO6_00021

23. L-threonine ammonia-lyase (2-oxobutanoate-forming), EC 4.3.1.19
   NH4(+) + 2-oxobutanoate <-> L-threonine zwitterion  (intracellular)
   Genes: VVMO6_00019 or MetaCyc_GJJH_19_MONOMER

24. (R)-2-Methylmalate hydro-lyase, EC 4.2.1.35
   H2O + citraconate(2-) <-> D-citramalate(2-)  (intracellular)
   Genes: VVMO6_02652 or VVMO6_02653

Subsystem: Valine, leucine and isoleucine biosynthesis